One subsystem of filtered-Reactions.tbl (DriesClose/Validation-PaRMMoSaHN), a genome-scale metabolic model of an organism or community that the file does not name: 3 reactions and 3 genes.

1. L-Tryptophan:2-oxoglutarate aminotransferase, EC 2.6.1.1, 2.6.1.57, 2.6.1.27
   2-Oxoglutarate + L-Tryptophan ⇌ L-Glutamate + Indolepyruvate  (cytosol)
   Genes: KDHFCO_00365 or KDHFCO_00920 or KDHFCO_10455

2. L-Phenylalanine:2-oxoglutarate aminotransferase, EC 2.6.1.1, 2.6.1.57, 2.6.1.27
   2-Oxoglutarate + L-Phenylalanine ⇌ L-Glutamate + Phenylpyruvate  (cytosol)
   Genes: KDHFCO_00365 or KDHFCO_00920 or KDHFCO_10455

3. 5-Hydroxy-L-tryptophan:2-oxoglutarate aminotransferase, EC 2.6.1.1, 2.6.1.57, 2.6.1.27
   2-Oxoglutarate + 5-Hydroxy-L-tryptophan ⇌ L-Glutamate + 5-Hydroxyindolepyruvate  (cytosol)
   Genes: KDHFCO_00365 or KDHFCO_00920 or KDHFCO_10455

Genes: KDHFCO_00365, KDHFCO_00920, KDHFCO_10455

Subsystem: L-phenylalanine degradation VI (Stickland reaction)